One subsystem of EMBL GEMs Barnesiella intestinihominis YIT 11860, a genome-scale metabolic model of Barnesiella intestinihominis YIT 11860: 8 reactions and 11 genes.
The model file names no subsystems; reactions are grouped by the subsystem or pathway that their identifiers have in BiGG, VMH, KEGG or MetaCyc, so a group may be only a fragment of its pathway.

1. Alanyl aminopeptidase (cys-gly), EC 3.4.13.18
   Cys-Gly + H2O => L-Cysteine + Glycine  (cytosol)
   Genes: HMPREF9448_RS02375 or HMPREF9448_RS10115

2. Cysteine transaminase, EC 2.6.1.3
   2-Oxoglutarate + L-Cysteine <=> L-Glutamate + Mercaptopyruvate  (cytosol)
   Genes: HMPREF9448_RS06475

3. Sulfate adenyltransferase, EC 2.7.7.4
   ATP + GTP + H2O + Sulfate => Adenosine 5'-phosphosulfate + GDP + Phosphate + Diphosphate  (cytosol)
   Genes: tuf

4. Adenylyl-sulfate kinase, EC 2.7.1.25
   Adenosine 5'-phosphosulfate + ATP => ADP + H+ + 3'-Phosphoadenylyl sulfate  (cytosol)
   Genes: HMPREF9448_RS04820

5. Phosphoadenylyl-sulfate reductase (thioredoxin), EC 1.8.4.8
   3'-Phosphoadenylyl sulfate + Reduced thioredoxin => 2 H+ + Adenosine 3',5'-bisphosphate + Sulfite + Oxidized thioredoxin  (cytosol)
   Genes: trxA

6. 3',5'-bisphosphate nucleotidase, EC 3.1.3.7
   H2O + Adenosine 3',5'-bisphosphate => AMP + Phosphate  (cytosol)
   Genes: surE

7. Serine O-acetyltransferase, EC 2.3.1.30
   Acetyl-CoA + L-Serine <=> O-Acetyl-L-serine + CoA  (cytosol)
   Genes: HMPREF9448_RS00670 or epsC

8. Cysteine synthase, EC 2.5.1.65
   O-Acetyl-L-serine + Hydrogen sulfide => Acetate + L-Cysteine + H+  (cytosol)
   Genes: HMPREF9448_RS03995 or cysK

Subsystem: Cysteine Metabolism